One subsystem of EMBL GEMs Escherichia coli O83 H1 str NRG 857C, a genome-scale metabolic model of Escherichia coli O83 H1 str NRG 857C: 6 reactions and 5 genes.
The model file names no subsystems; reactions are grouped by the subsystem or pathway that their identifiers have in BiGG, VMH, KEGG or MetaCyc, so a group may be only a fragment of its pathway.

- L-Lysine + O2 => CO2 + H+ + H2O + 5-Aminopentanamide in the cytosol. Lysine oxygenase (EC 1.13.12.2), no gene assigned.
- H2O + 5-Aminopentanamide => 5-Aminopentanoate + Ammonia in the cytosol. APENTAMAH (EC 3.5.1.30), encoded by YP_006118934.1.
- 2-Oxoglutarate + 5-Aminopentanoate <=> L-Glutamate + 5-Oxopentanoate in the cytosol. 5-aminopentanoate:2-oxoglutarate aminotransferase (EC 2.6.1.48), encoded by YP_006120956.1.
- H2O + NAD+ + 5-Oxopentanoate => 2 H+ + NADH + Glutarate in the cytosol. Glutarate-semialdehyde:NAD+ oxidoreductase (EC 1.2.1.20), encoded by YP_006118932.1 or YP_006120955.1.
- ATP + CoA + Glutarate => ADP + Phosphate + Glutaryl-CoA in the cytosol. Glutaryl-CoA synthetase (EC 6.2.1.6), encoded by YP_006119014.1.
- FAD + H+ + Glutaryl-CoA => Crotonoyl-CoA + CO2 + FADH2 in the cytosol. Glutaryl-CoA dehydrogenase (citosol) (EC 1.3.99.7), no gene assigned.

Subsystem: Lysine metabolism